Riboflavin metabolism in Francisella tularensis subsp. tularensis
Subsystem of 119856.8 (emmamglass/PATHGENN), a genome-scale metabolic model of Francisella tularensis subsp. tularensis. It holds 10 reactions and 10 genes.
The model file names no subsystems; reactions are grouped by the subsystem or pathway that their identifiers have in BiGG, VMH, KEGG or MetaCyc, so a group may be only a fragment of its pathway.
The model names genes by KEGG entries, such as ftn:FTN_0114. These are probably homologs, not this organism's own genes.

1. 5-Amino-6-(5-Phosphoribitylamino)Uracil:Nadp+ 1'-Oxidoreductase, EC 1.1.1.193
   5-Amino-6--5-phosphoribitylaminouracil + NADP ⇌ NADPH + H+ + 5-Amino-6--5-phosphoribosylaminouracil  (cytosol)
   Genes: ftn:FTN_0114

2. 5-amino-6-(5-phosphoribitylamino)uracil phosphatase, EC 3.1.3.-, 3.1.3.104
   H2O + 5-Amino-6--5-phosphoribitylaminouracil → Phosphate + 4--1-D-Ribitylamino-5-aminouracil  (cytosol)
   Genes: phc:BBI08_12110

3. 5-amino-6-(D-ribitylamino)uracil butanedionetransferase, EC 2.5.1.78
   4--1-D-Ribitylamino-5-aminouracil + 3-4-dihydroxy-2-butanone4-phosphate → 6-7-Dimethyl-8--1-D-ribityllumazine + 2 H2O + Phosphate + H+  (cytosol)
   Genes: ftd:AS84_603

4. 6,7-Dimethyl-8-(1-D-ribityl)lumazine:6,7-dimethyl-8-(1-D-ribityl), EC 2.5.1.9
   H+ + 2 6-7-Dimethyl-8--1-D-ribityllumazine → Riboflavin + 4--1-D-Ribitylamino-5-aminouracil  (cytosol)
   Genes: ftu:FTT_1672

5. ATP:riboflavin 5'-phosphotransferase, EC 2.7.1.26
   ATP + Riboflavin ⇌ ADP + FMN  (cytosol)
   Genes: ftd:AS84_255 or sbr:SY1_23010

6. Fmn Hydrolase, EC 3.1.3.-, 3.1.3.102, 3.1.3.2
   FMN + H2O → Riboflavin + Phosphate + H+  (cytosol)
   Genes: fts:F92_00185 or fcf:FNFX1_0029 or ftd:AS84_1445

7. ATP:FMN adenylyltransferase, EC 2.7.7.2
   ATP + FMN → FAD + PPi  (cytosol)
   Genes: ftd:AS84_255 or sbr:SY1_23010

8. 3,4-Dihydroxy-2-butanone 4-phosphate synthase, EC 4.1.99.12
   D-Ribulose5-phosphate → Formate + H+ + 3-4-dihydroxy-2-butanone4-phosphate  (cytosol)
   Genes: ftd:AS84_602

9. GTP 7,8-8,9-dihydrolase (diphosphate-forming), EC 3.5.4.25
   3 H2O + GTP → PPi + Formate + 3 H+ + 2,5-Diamino-6-(5'-phosphoribosylamino)-4-pyrimidineone  (cytosol)
   Genes: ftd:AS84_602

10. 2,5-Diamino-6-hydroxy-4-(5-phosphoribosylamino)-pyrimidine 2-aminohydrolase, EC 3.5.4.26
   2,5-Diamino-6-(5'-phosphoribosylamino)-4-pyrimidineone + H2O + H+ → 5-Amino-6--5-phosphoribosylaminouracil + NH3  (cytosol)
   Genes: ftn:FTN_0114

Genes: ftn:FTN_0114, ftd:AS84_603, fts:F92_00185, fcf:FNFX1_0029, ftd:AS84_1445, phc:BBI08_12110, ftu:FTT_1672, ftd:AS84_255, sbr:SY1_23010, ftd:AS84_602